Vitamin B6 metabolism in Gemella bergeri ATCC 700627
Subsystem of 1321820.5 (emmamglass/ProbioticsAndWomensHealth), a genome-scale metabolic model of Gemella bergeri ATCC 700627. It holds 3 reactions and 2 genes.
The model file names no subsystems; reactions are grouped by the subsystem or pathway that their identifiers have in BiGG, VMH, KEGG or MetaCyc, so a group may be only a fragment of its pathway.
Identifiers like got:AXE85_01725 are KEGG genes, often of other species, which seem to stand in for this genome's matching genes.

1. O-Phospho-4-hydroxy-L-threonine phospho-lyase (adding water) (rxn03446_c), EC 4.2.3.1
   4-(Phosphonooxy)-threonine + H2O => 4-Hydroxy-L-threonine + Phosphate  (cytosol)
   Genes: got:AXE85_01725

2. NAD-dependent threonine 4-phosphate dehydrogenase (rxn03951_c), EC 1.1.1.262
   NAD + 4-(Phosphonooxy)-threonine <=> 2-Amino-3-oxo-4-phosphonooxybutyrate + NADH + H+  (cytosol)
   Genes: rhj:HZY79_12550

3. rxn05116 (rxn05116_c)
   H+ + 2-Amino-3-oxo-4-phosphonooxybutyrate => 3-Amino-2-oxopropyl phosphate + CO2  (cytosol)
   Genes: rhj:HZY79_12550

Genes: got:AXE85_01725, rhj:HZY79_12550